AGORA2 Streptococcus pneumoniae SP195: Pyrimidine catabolism
Organism: Streptococcus pneumoniae SP195
7 reactions and 7 genes.

reaction | equation | compartment | EC | gene rule | PMID
DCMP Deaminase | dCMP + Water + proton <=> dUMP + Ammonium | cytosol | 3.5.4.12 | SP195_RS06010 | -
Deoxycytidine Deaminase | Deoxycytidine + Water + proton => Deoxyuridine + Ammonium | cytosol | 3.5.4.5 | SP195_RS11900 | -
NAD dependent dihydoorotic acid dehydrogenase | (S)-dihydroorotate + Nicotinamide adenine dinucleotide => proton + Nicotinamide adenine dinucleotide - reduced + Orotate | cytosol | - | 453363.4.2181_11.peg or 453363.4.2182_10.peg | -
DUTP Diphosphatase | dUTP + Water => dUMP + proton + Diphosphate | cytosol | 3.6.1.-, 3.6.1.23, 3.6.1.9 | SP195_RS10755 | -
Cytidine Deaminase | Cytidine + Water + proton => Ammonium + Uridine | cytosol | 3.5.4.5 | SP195_RS11900 | -
Pyrimidine-Nucleoside Phosphorylase (Uracil) | hydrogenphosphate + Uridine <=> alpha-D-Ribose 1-phosphate + uracil | cytosol | 2.4.2.2, 2.4.2.3 | SP195_RS11910 or SP195_RS10500 | -
pyrimidine nucleoside phosphorylase cytosine | cytosine + alpha-D-Ribose 1-phosphate <=> Cytidine + hydrogenphosphate | cytosol | 2.4.2.2 | SP195_RS11910 | -